# Biosynthesis of secondary metabolites - Lycium barbarum (goji berry) (part 1 of 6)
KEGG pathway lbb01110
Organism: Lycium barbarum (goji berry) (Eukaryotes > Plants > Eudicots > Nightshade family)
Genes are placed on KEGG's reference pathway by orthology. The organism may not use every step.
Class: Pathway map

[Phytosterol biosynthesis, squalene 2,3-epoxide => campesterol/sitosterol (module M00917, complete in this genome)]
1. (S)-2,3-Epoxysqualene <=> Cycloartenol (R03200, EC 5.4.99.8). Catalysed by cycloartenol synthase: 132627283, 132640613.
2. Cycloartenol <=> 24-Methylidenecycloartanol. Cycloartenol + S-Adenosyl-L-methionine <=> 24-Methylidenecycloartanol + S-Adenosyl-L-homocysteine (R07481, EC 2.1.1.41). Catalysed by sterol 24-C-methyltransferase: 132607399, 132644773.
3. 24-Methylidenecycloartanol <=> 3beta-Hydroxy-4beta,14alpha-dimethyl-9beta,19-cyclo-5alpha-ergost-24(24(1))-en-4alpha-carboxylate. 24-Methylidenecycloartanol + 6 Ferrocytochrome b5 + 3 Oxygen + 6 H+ <=> 3beta-Hydroxy-4beta,14alpha-dimethyl-9beta,19-cyclo-5alpha-ergost-24(24(1))-en-4alpha-carboxylate + 6 Ferricytochrome b5 + 4 H2O (R12377, EC 1.14.18.10). Catalysed by plant 4,4-dimethylsterol C-4alpha-methyl-monooxygenase: 132635036, 132645703.
4. 3beta-Hydroxy-4beta,14alpha-dimethyl-9beta,19-cyclo-5alpha-ergost-24(24(1))-en-4alpha-carboxylate <=> Cycloeucalenone. 3beta-Hydroxy-4beta,14alpha-dimethyl-9beta,19-cyclo-5alpha-ergost-24(24(1))-en-4alpha-carboxylate + NAD+ <=> Cycloeucalenone + NADH + CO2 + H+ (R12371, EC 1.1.1.418). Catalysed by plant 3beta-hydroxysteroid-4alpha-carboxylate 3-dehydrogenase: 132606295, 132621415, 132636065.
5. Cycloeucalenone <=> Cycloeucalenol. Reaction R12399. No gene is listed for this step.
6. Cycloeucalenol <=> Obtusifoliol (R03775, EC 5.5.1.9). Catalysed by cycloeucalenol cycloisomerase: 132604434.
7. Obtusifoliol <=> 4alpha-Methyl-5alpha-ergosta-8,14,24(28)-trien-3beta-ol. Obtusifoliol + 3 [Reduced NADPH---hemoprotein reductase] + 3 Oxygen <=> 4alpha-Methyl-5alpha-ergosta-8,14,24(28)-trien-3beta-ol + Formate + 3 [Oxidized NADPH---hemoprotein reductase] + 4 H2O (R05731, EC 1.14.14.154). Catalysed by sterol 14alpha-demethylase: 132625803.
8. 4alpha-Methyl-5alpha-ergosta-8,14,24(28)-trien-3beta-ol <=> 4alpha-Methylfecosterol. 4alpha-Methyl-5alpha-ergosta-8,14,24(28)-trien-3beta-ol + NADPH + H+ <=> 4alpha-Methylfecosterol + NADP+ (R07483, EC 1.3.1.70). Catalysed by Delta14-sterol reductase: 132629912.
9. 4alpha-Methylfecosterol <=> 24-Methylenelophenol (R07484, EC 5.3.3.5). Catalysed by cholestenol Delta-isomerase: 132606869.
10. 24-Methylenelophenol <=> 24-Ethylidenelophenol. S-Adenosyl-L-methionine + 24-Methylenelophenol <=> S-Adenosyl-L-homocysteine + 24-Ethylidenelophenol (R05776, EC 2.1.1.143). Catalysed by 24-methylenesterol C-methyltransferase: 132599355, 132606659, 132642768.
11. 24-Ethylidenelophenol <=> 4alpha-Carboxy-stigmasta-7,24(24(1))-dien-3beta-ol. 24-Ethylidenelophenol + 6 Ferrocytochrome b5 + 3 Oxygen + 6 H+ <=> 4alpha-Carboxy-stigmasta-7,24(24(1))-dien-3beta-ol + 6 Ferricytochrome b5 + 4 H2O (R12379, EC 1.14.18.11). Catalysed by plant 4alpha-monomethylsterol monooxygenase: 132605843.
12. 4alpha-Carboxy-stigmasta-7,24(24(1))-dien-3beta-ol <=> Avenastenone. 4alpha-Carboxy-stigmasta-7,24(24(1))-dien-3beta-ol + NAD+ <=> Avenastenone + NADH + CO2 + H+ (R12376, EC 1.1.1.418). Catalysed by plant 3beta-hydroxysteroid-4alpha-carboxylate 3-dehydrogenase: 132606295, 132621415, 132636065.
13. Avenastenone <=> Delta7-Avenasterol. Reaction R12401. No gene is listed for this step.
14. Delta7-Avenasterol <=> 5-Dehydroavenasterol. Delta7-Avenasterol + 2 Ferrocytochrome b5 + Oxygen + 2 H+ <=> 5-Dehydroavenasterol + 2 Ferricytochrome b5 + 2 H2O (R07486, EC 1.14.19.20). Catalysed by Delta7-sterol 5-desaturase: 132622887, 132623652.
15. 5-Dehydroavenasterol <=> Isofucosterol (R07487, EC 1.3.1.21). Catalysed by 7-dehydrocholesterol reductase: 132603938, 132626326.
16. Isofucosterol <=> beta-Sitosterol. Isofucosterol + NADPH + H+ <=> beta-Sitosterol + NADP+ (R07488, EC 1.3.1.-). Catalysed by Delta24-sterol reductase: 132622879, 132626879, 132635264.
17. From the product of step 9: 24-Methylenelophenol <=> 3beta-Hydroxyergosta-7,24(24(1))-dien-4alpha-carboxylate. 24-Methylenelophenol + 6 Ferrocytochrome b5 + 3 Oxygen + 6 H+ <=> 3beta-Hydroxyergosta-7,24(24(1))-dien-4alpha-carboxylate + 6 Ferricytochrome b5 + 4 H2O (R12378, EC 1.14.18.11). Catalysed by plant 4alpha-monomethylsterol monooxygenase: 132605843.
18. 3beta-Hydroxyergosta-7,24(24(1))-dien-4alpha-carboxylate <=> Episterone. 3beta-Hydroxyergosta-7,24(24(1))-dien-4alpha-carboxylate + NAD+ <=> Episterone + NADH + CO2 + H+ (R12375, EC 1.1.1.418). Catalysed by plant 3beta-hydroxysteroid-4alpha-carboxylate 3-dehydrogenase: 132606295, 132621415, 132636065.
19. Episterone <=> Episterol. Reaction R12400. No gene is listed for this step.
20. Episterol <=> 5-Dehydroepisterol. Episterol + 2 Ferrocytochrome b5 + Oxygen + 2 H+ <=> 5-Dehydroepisterol + 2 Ferricytochrome b5 + 2 H2O (R07491, EC 1.14.19.20). Catalysed by Delta7-sterol 5-desaturase: 132622887, 132623652.
21. 5-Dehydroepisterol <=> 24-Methylenecholesterol (R07492, EC 1.3.1.21). Catalysed by 7-dehydrocholesterol reductase: 132603938, 132626326.
22. 24-Methylenecholesterol <=> Campesterol. 24-Methylenecholesterol + NADPH + H+ <=> Campesterol + NADP+ (R07493, EC 1.3.1.-). Catalysed by Delta24-sterol reductase: 132622879, 132626879, 132635264.

[Jasmonic acid biosynthesis (module M00113, complete in this genome)]
1. (9Z,12Z,15Z)-Octadecatrienoic acid <=> 13(S)-HPOT. (9Z,12Z,15Z)-Octadecatrienoic acid + Oxygen <=> 13(S)-HPOT (R07869, EC 1.13.11.12). Catalysed by lipoxygenase: 132625987, 132625990, 132633528, 132641253, 132641254.
2. 13(S)-HPOT <=> (9Z,15Z)-(13S)-12,13-Epoxyoctadeca-9,11,15-trienoic acid. 13(S)-HPOT <=> (9Z,15Z)-(13S)-12,13-Epoxyoctadeca-9,11,15-trienoic acid + H2O (R07863, EC 4.2.1.92). Catalysed by hydroperoxide dehydratase: 132599119, 132599122, 132600382, 132627941, 132627942, 132627943, 132629874, 132629883.
3. (9Z,15Z)-(13S)-12,13-Epoxyoctadeca-9,11,15-trienoic acid <=> (9S,13S,15Z)-12-Oxophyto-10,15-dienoate (R03402, EC 5.3.99.6). Catalysed by allene oxide cyclase: 132622619.
4. (9S,13S,15Z)-12-Oxophyto-10,15-dienoate <=> (9S,13S,15Z)-12-Oxo-10,11-dihydrophyto-15-enoate. (9S,13S,15Z)-12-Oxo-10,11-dihydrophyto-15-enoate + NADP+ <=> (9S,13S,15Z)-12-Oxophyto-10,15-dienoate + NADPH + H+ (R03401, EC 1.3.1.42). Catalysed by 12-oxophytodienoic acid reductase: 132598626, 132603132, 132605279, 132610601, 132615463, 132626882, 132626883.
5. (9S,13S,15Z)-12-Oxo-10,11-dihydrophyto-15-enoate <=> OPC8-CoA. ATP + (9S,13S,15Z)-12-Oxo-10,11-dihydrophyto-15-enoate + CoA <=> AMP + Diphosphate + OPC8-CoA (R07887, EC 6.2.1.-). Catalysed by OPC-8:0 CoA ligase 1: 132604178, 132614885.
6. OPC8-CoA <=> trans-2-Enoyl-OPC8-CoA. OPC8-CoA + FAD <=> trans-2-Enoyl-OPC8-CoA + FADH2 (R07888, EC 1.3.3.6). Catalysed by acyl-CoA oxidase: 132606789, 132606996, 132614159, 132630127, 132635138.
7. trans-2-Enoyl-OPC8-CoA <=> 3-Oxo-OPC8-CoA. 3-Hydroxy-OPC8-CoA <=> trans-2-Enoyl-OPC8-CoA + H2O (R07889, EC 4.2.1.17). Catalysed by enoyl-CoA hydratase/3-hydroxyacyl-CoA dehydrogenase: 132603400, 132604518, 132605583, 132628753, 132635645, 132635647, 132636798. Alternatively: 3-Hydroxy-OPC8-CoA + NAD+ <=> 3-Oxo-OPC8-CoA + NADH + H+ (R07890, EC 1.1.1.211, 1.1.1.35). Catalysed by enoyl-CoA hydratase/3-hydroxyacyl-CoA dehydrogenase: 132603400, 132604518, 132605583, 132628753, 132635645, 132635647, 132636798.
8. 3-Oxo-OPC8-CoA <=> OPC6-CoA. OPC6-CoA + Acetyl-CoA <=> CoA + 3-Oxo-OPC8-CoA (R07891, EC 2.3.1.16). Catalysed by acetyl-CoA acyltransferase 1: 132609240, 132610155.
9. OPC6-CoA <=> trans-2-Enoyl-OPC6-CoA. OPC6-CoA + FAD <=> trans-2-Enoyl-OPC6-CoA + FADH2 (R07892, EC 1.3.3.6). Catalysed by acyl-CoA oxidase: 132606789, 132606996, 132614159, 132630127, 132635138.
10. trans-2-Enoyl-OPC6-CoA <=> 3-Oxo-OPC6-CoA. 3-Hydroxy-OPC6-CoA <=> trans-2-Enoyl-OPC6-CoA + H2O (R07893, EC 4.2.1.17). Catalysed by enoyl-CoA hydratase/3-hydroxyacyl-CoA dehydrogenase: 132603400, 132604518, 132605583, 132628753, 132635645, 132635647, 132636798. Alternatively: 3-Hydroxy-OPC6-CoA + NAD+ <=> 3-Oxo-OPC6-CoA + NADH + H+ (R07894, EC 1.1.1.211, 1.1.1.35). Catalysed by enoyl-CoA hydratase/3-hydroxyacyl-CoA dehydrogenase: 132603400, 132604518, 132605583, 132628753, 132635645, 132635647, 132636798.
11. 3-Oxo-OPC6-CoA <=> OPC4-CoA. OPC4-CoA + Acetyl-CoA <=> CoA + 3-Oxo-OPC6-CoA (R07895, EC 2.3.1.16). Catalysed by acetyl-CoA acyltransferase 1: 132609240, 132610155.
12. OPC4-CoA <=> trans-2-Enoyl-OPC4-CoA. OPC4-CoA + FAD <=> trans-2-Enoyl-OPC4-CoA + FADH2 (R07896, EC 1.3.3.6). Catalysed by acyl-CoA oxidase: 132606789, 132606996, 132614159, 132630127, 132635138.
13. trans-2-Enoyl-OPC4-CoA <=> 3-Oxo-OPC4-CoA. 3-Hydroxy-OPC4-CoA <=> trans-2-Enoyl-OPC4-CoA + H2O (R07897, EC 4.2.1.17). Catalysed by enoyl-CoA hydratase/3-hydroxyacyl-CoA dehydrogenase: 132603400, 132604518, 132605583, 132628753, 132635645, 132635647, 132636798. Alternatively: 3-Hydroxy-OPC4-CoA + NAD+ <=> 3-Oxo-OPC4-CoA + NADH + H+ (R07898, EC 1.1.1.211, 1.1.1.35). Catalysed by enoyl-CoA hydratase/3-hydroxyacyl-CoA dehydrogenase: 132603400, 132604518, 132605583, 132628753, 132635645, 132635647, 132636798.
14. 3-Oxo-OPC4-CoA <=> (+)-7-Isojasmonic acid CoA. (+)-7-Isojasmonic acid CoA + Acetyl-CoA <=> CoA + 3-Oxo-OPC4-CoA (R07899, EC 2.3.1.16). Catalysed by acetyl-CoA acyltransferase 1: 132609240, 132610155.
15. (+)-7-Isojasmonic acid CoA => (+)-7-Isojasmonic acid. Reaction R07902. No gene is listed for this step.

[Monolignol biosynthesis, phenylalanine/tyrosine => monolignol (module M00039, complete in this genome)]
1. L-Phenylalanine <=> trans-Cinnamate. L-Phenylalanine <=> trans-Cinnamate + Ammonia (R00697, EC 4.3.1.24). Catalysed by phenylalanine ammonia-lyase: 132606885, 132630037, 132630038, 132640013.
2. trans-Cinnamate <=> 4-Coumarate. trans-Cinnamate + [Reduced NADPH---hemoprotein reductase] + Oxygen <=> 4-Coumarate + [Oxidized NADPH---hemoprotein reductase] + H2O (R02253, EC 1.14.14.91). Catalysed by trans-cinnamate 4-monooxygenase: 132606622, 132606633, 132640606.
3. New starting compound: L-Tyrosine <=> 4-Coumarate. Reaction R00737. No gene is listed for this step.
4. 4-Coumarate <=> p-Coumaroyl-CoA. ATP + 4-Coumarate + CoA <=> AMP + Diphosphate + p-Coumaroyl-CoA (R01616, EC 6.2.1.12). Catalysed by 4-coumarate--CoA ligase: 132599227, 132600449, 132602796, 132603613, 132616475, 132616477, 132621398, 132632245, 132632506, 132633116, 132635382, 132635383.
5. p-Coumaroyl-CoA <=> 4-Hydroxycinnamyl aldehyde. 4-Hydroxycinnamyl aldehyde + CoA + NADP+ <=> p-Coumaroyl-CoA + NADPH + H+ (R01615, EC 1.2.1.44). Catalysed by cinnamoyl-CoA reductase: 132598990, 132633020.
6. 4-Hydroxycinnamyl aldehyde <=> 4-Coumaryl alcohol. 4-Hydroxycinnamyl aldehyde + NADPH + H+ <=> 4-Coumaryl alcohol + NADP+ (R07437, EC 1.1.1.195). Catalysed by cinnamyl-alcohol dehydrogenase: 132598991, 132599702, 132603781, 132606273, 132607928, 132611392, 132623891; cinnamyl-alcohol dehydrogenase: 132605897, 132605901, 132621737, 132621927, 132623194, 132624716, 132631554.
7. From the product of step 4: p-Coumaroyl-CoA <=> 4-Coumaroylshikimate. p-Coumaroyl-CoA + Shikimate <=> CoA + 4-Coumaroylshikimate (R02416, EC 2.3.1.133). Catalysed by shikimate O-hydroxycinnamoyltransferase: 132598818, 132599531, 132600185, 132600504, 132600726, 132600727, 132600730, 132602218, 132602624, 132602825, 132602946, 132603625, 132604041, 132604314, 132604320, 132604504, 132605208, 132605865, 132607739, 132608013, 132611389, 132614063, 132617107, 132619618, 132624249, 132624267, 132625296, 132629192, 132629193, 132633084, 132633812, 132636570, 132636574, 132638024, 132638825, 132638826, 132638827, 132642388, 132642646, 132644637.
8. 4-Coumaroylshikimate <=> 5-O-Caffeoylshikimic acid. 4-Coumaroylshikimate + [Reduced NADPH---hemoprotein reductase] + Oxygen <=> 5-O-Caffeoylshikimic acid + [Oxidized NADPH---hemoprotein reductase] + H2O (R06582, EC 1.14.14.96). Catalysed by 5-O-(4-coumaroyl)-D-quinate 3'-monooxygenase: 132607582, 132607583, 132607584, 132607585, 132607586, 132607587, 132626332, 132645355.
9. 5-O-Caffeoylshikimic acid <=> Caffeoyl-CoA. 5-O-Caffeoylshikimic acid + CoA <=> Caffeoyl-CoA + Shikimate (R07433, EC 2.3.1.133). Catalysed by shikimate O-hydroxycinnamoyltransferase: 132598818, 132599531, 132600185, 132600504, 132600726, 132600727, 132600730, 132602218, 132602624, 132602825, 132602946, 132603625, 132604041, 132604314, 132604320, 132604504, 132605208, 132605865, 132607739, 132608013, 132611389, 132614063, 132617107, 132619618, 132624249, 132624267, 132625296, 132629192, 132629193, 132633084, 132633812, 132636570, 132636574, 132638024, 132638825, 132638826, 132638827, 132642388, 132642646, 132644637.
10. Caffeoyl-CoA <=> Feruloyl-CoA. S-Adenosyl-L-methionine + Caffeoyl-CoA <=> S-Adenosyl-L-homocysteine + Feruloyl-CoA (R01942, EC 2.1.1.104). Catalysed by caffeoyl-CoA O-methyltransferase: 132599027, 132606507, 132609942, 132617324, 132622191, 132622192, 132623536, 132627190, 132629073.
11. Feruloyl-CoA <=> Coniferyl aldehyde. Coniferyl aldehyde + CoA + NADP+ <=> Feruloyl-CoA + NADPH + H+ (R02193, EC 1.2.1.44). Catalysed by cinnamoyl-CoA reductase: 132598990, 132633020.
12. Coniferyl aldehyde <=> Coniferyl alcohol. Coniferyl alcohol + NADP+ <=> Coniferyl aldehyde + NADPH + H+ (R02593, EC 1.1.1.195). Catalysed by cinnamyl-alcohol dehydrogenase: 132598991, 132599702, 132603781, 132606273, 132607928, 132611392, 132623891; cinnamyl-alcohol dehydrogenase: 132605897, 132605901, 132621737, 132621927, 132623194, 132624716, 132631554.
13. From the product of step 11: Coniferyl aldehyde <=> 5-Hydroxyconiferaldehyde. Coniferyl aldehyde + NADPH + H+ + Oxygen <=> 5-Hydroxyconiferaldehyde + NADP+ + H2O (R06572, EC 1.14.13.-). Catalysed by ferulate-5-hydroxylase: 132618780, 132621675.
14. 5-Hydroxyconiferaldehyde <=> Sinapoyl aldehyde. 5-Hydroxyconiferaldehyde + S-Adenosyl-L-methionine <=> Sinapoyl aldehyde + S-Adenosyl-L-homocysteine (R06576, EC 2.1.1.68). Catalysed by caffeic acid 3-O-methyltransferase / acetylserotonin O-methyltransferase / flavone 3'-O-methyltransferase: 132604937, 132607228, 132626646, 132626663, 132631985, 132632002, 132632190.
15. Sinapoyl aldehyde <=> Sinapyl alcohol. Sinapyl alcohol + NADP+ <=> Sinapoyl aldehyde + NADPH + H+ (R03918, EC 1.1.1.195). Catalysed by cinnamyl-alcohol dehydrogenase: 132598991, 132599702, 132603781, 132606273, 132607928, 132611392, 132623891; cinnamyl-alcohol dehydrogenase: 132605897, 132605901, 132621737, 132621927, 132623194, 132624716, 132631554.

[Tocopherol/tocotorienol biosynthesis, homogentisate + phytyl/geranylgeranyl-PP => tocopherol/tocotorienol (module M00112, complete in this genome)]
1. Phytyl diphosphate + Homogentisate <=> 2-Methyl-6-phytylquinol. Phytyl diphosphate + Homogentisate <=> 2-Methyl-6-phytylquinol + Diphosphate + CO2 (R07500, EC 2.5.1.115). Catalysed by homogentisate phytyltransferase / homogentisate geranylgeranyltransferase: 132603365, 132638492.
2. 2-Methyl-6-phytylquinol <=> 2,3-Dimethyl-5-phytylquinol. 2-Methyl-6-phytylquinol + S-Adenosyl-L-methionine <=> 2,3-Dimethyl-5-phytylquinol + S-Adenosyl-L-homocysteine (R07501, EC 2.1.1.295). Catalysed by MPBQ/MSBQ methyltransferase: 132610759, 132616528.
3. 2,3-Dimethyl-5-phytylquinol <=> gamma-Tocopherol (R07502, EC 5.5.1.24). Catalysed by tocopherol cyclase: 132635633.
4. gamma-Tocopherol <=> alpha-Tocopherol. S-Adenosyl-L-methionine + gamma-Tocopherol <=> S-Adenosyl-L-homocysteine + alpha-Tocopherol (R07236, EC 2.1.1.95). Catalysed by tocopherol O-methyltransferase: 132635354.
5. From the product of step 1: 2-Methyl-6-phytylquinol <=> delta-Tocopherol (R07503, EC 5.5.1.24). Catalysed by tocopherol cyclase: 132635633.
6. delta-Tocopherol <=> beta-Tocopherol. delta-Tocopherol + S-Adenosyl-L-methionine <=> beta-Tocopherol + S-Adenosyl-L-homocysteine (R07504, EC 2.1.1.95). Catalysed by tocopherol O-methyltransferase: 132635354.
7. From the substrate of step 1: Geranylgeranyl diphosphate + Homogentisate <=> 6-Geranylgeranyl-2-methylbenzene-1,4-diol. Geranylgeranyl diphosphate + Homogentisate <=> Diphosphate + 6-Geranylgeranyl-2-methylbenzene-1,4-diol + CO2 (R10708, EC 2.5.1.116). Catalysed by homogentisate phytyltransferase / homogentisate geranylgeranyltransferase: 132603365, 132638492.
8. 6-Geranylgeranyl-2-methylbenzene-1,4-diol <=> 6-Geranylgeranyl-2,3-dimethylbenzene-1,4-diol. S-Adenosyl-L-methionine + 6-Geranylgeranyl-2-methylbenzene-1,4-diol <=> S-Adenosyl-L-homocysteine + 6-Geranylgeranyl-2,3-dimethylbenzene-1,4-diol (R10710, EC 2.1.1.295). Catalysed by MPBQ/MSBQ methyltransferase: 132610759, 132616528.
9. 6-Geranylgeranyl-2,3-dimethylbenzene-1,4-diol <=> gamma-Tocotrienol. gamma-Tocotrienol <=> 6-Geranylgeranyl-2,3-dimethylbenzene-1,4-diol (R10624, EC 5.5.1.24). Catalysed by tocopherol cyclase: 132635633.
10. gamma-Tocotrienol <=> alpha-Tocotrienol. S-Adenosyl-L-methionine + gamma-Tocotrienol <=> S-Adenosyl-L-homocysteine + alpha-Tocotrienol (R10491, EC 2.1.1.95). Catalysed by tocopherol O-methyltransferase: 132635354.
11. From the product of step 7: 6-Geranylgeranyl-2-methylbenzene-1,4-diol <=> delta-Tocotrienol. delta-Tocotrienol <=> 6-Geranylgeranyl-2-methylbenzene-1,4-diol (R10623, EC 5.5.1.24). Catalysed by tocopherol cyclase: 132635633.
12. delta-Tocotrienol <=> beta-Tocotrienol. S-Adenosyl-L-methionine + delta-Tocotrienol <=> S-Adenosyl-L-homocysteine + beta-Tocotrienol (R10492, EC 2.1.1.95). Catalysed by tocopherol O-methyltransferase: 132635354.

[Lycopene biosynthesis, geranylgeranyl-PP => lycopene (module M00097, complete in this genome)]
1. Geranylgeranyl diphosphate <=> Prephytoene diphosphate. 2 Geranylgeranyl diphosphate <=> Diphosphate + Prephytoene diphosphate (R02065, EC 2.5.1.32). Catalysed by 15-cis-phytoene synthase: 132618674, 132622287, 132629291.
2. Prephytoene diphosphate <=> 15-cis-Phytoene. Prephytoene diphosphate <=> Diphosphate + 15-cis-Phytoene (R04218, EC 2.5.1.32). Catalysed by 15-cis-phytoene synthase: 132618674, 132622287, 132629291.
3. 15-cis-Phytoene <=> 15,9'-dicis-Phytofluene. 15-cis-Phytoene + Plastoquinone <=> 15,9'-dicis-Phytofluene + Plastoquinol (R09653, EC 1.3.5.5). Catalysed by 15-cis-phytoene desaturase: 132633568.
4. 15,9'-dicis-Phytofluene <=> 9,15,9'-tricis-zeta-Carotene. 15,9'-dicis-Phytofluene + Plastoquinone <=> 9,15,9'-tricis-zeta-Carotene + Plastoquinol (R09654, EC 1.3.5.5). Catalysed by 15-cis-phytoene desaturase: 132633568.
5. 9,15,9'-tricis-zeta-Carotene <=> 9,9'-dicis-zeta-Carotene (R09655, EC 5.2.1.12). Catalysed by zeta-carotene isomerase: 132604442.
6. 9,9'-dicis-zeta-Carotene <=> 7,9,9'-tricis-Neurosporene. 9,9'-dicis-zeta-Carotene + Quinone <=> 7,9,9'-tricis-Neurosporene + Hydroquinone (R09656, EC 1.3.5.6). Catalysed by zeta-carotene desaturase: 132645253.
7. 7,9,9'-tricis-Neurosporene <=> 7,9,7',9'-tetracis-Lycopene. 7,9,9'-tricis-Neurosporene + Quinone <=> 7,9,7',9'-tetracis-Lycopene + Hydroquinone (R09658, EC 1.3.5.6). Catalysed by zeta-carotene desaturase: 132645253.
8. 7,9,7',9'-tetracis-Lycopene <=> Lycopene (R07512, EC 5.2.1.13). Catalysed by prolycopene isomerase: 132607253.
9. From the product of step 2: 15-cis-Phytoene <=> all-trans-Phytofluene. Reaction R09692. No gene is listed for this step.
10. all-trans-Phytofluene <=> all-trans-zeta-Carotene. all-trans-Phytofluene + Acceptor <=> all-trans-zeta-Carotene + Reduced acceptor (R04787, EC 1.3.5.5). Catalysed by 15-cis-phytoene desaturase: 132633568.
11. all-trans-zeta-Carotene <=> all-trans-Neurosporene. all-trans-zeta-Carotene + Reduced acceptor + Oxygen <=> all-trans-Neurosporene + 2 H2O + Acceptor (R04798, EC 1.3.5.6). Catalysed by zeta-carotene desaturase: 132645253.
12. all-trans-Neurosporene <=> Lycopene. all-trans-Neurosporene + Reduced acceptor + Oxygen <=> Lycopene + Acceptor + 2 H2O (R04800, EC 1.3.5.6). Catalysed by zeta-carotene desaturase: 132645253.

[Photorespiration (module M00532, complete in this genome)]
1. D-Ribulose 1,5-bisphosphate <=> 2-Phosphoglycolate + 3-Phospho-D-glycerate. D-Ribulose 1,5-bisphosphate + Oxygen <=> 3-Phospho-D-glycerate + 2-Phosphoglycolate (R03140, EC 4.1.1.39). Catalysed by ribulose-bisphosphate carboxylase large chain: 132609221, 132640953, rbcL (39333115); ribulose-bisphosphate carboxylase small chain: 132603375, 132618918, 132618919, 132622971, 132623341, 132623372, 132623505, 132623771, 132631998, 132631999, 132632000.
2. 2-Phosphoglycolate <=> Glycolate. 2-Phosphoglycolate + H2O <=> Glycolate + Orthophosphate (R01334, EC 3.1.3.18). Catalysed by phosphoglycolate phosphatase: 132614008, 132615117.
3. Glycolate + Oxygen <=> Glyoxylate + Hydrogen peroxide (R00475, EC 1.1.3.15). Catalysed by (S)-2-hydroxy-acid oxidase: 132609192, 132616744, 132629359, 132633512, 132633513.
4. Hydrogen peroxide <=> Oxygen. 2 Hydrogen peroxide <=> Oxygen + 2 H2O (R00009, EC 1.11.1.6). Catalysed by catalase: 132604187, 132604188, 132621194, 132628210.
5. From the product of step 3: Glyoxylate + L-Glutamate <=> 2-Oxoglutarate + Glycine. Glycine + 2-Oxoglutarate <=> Glyoxylate + L-Glutamate (R00372, EC 2.6.1.4, 2.6.1.44). Catalysed by alanine-glyoxylate transaminase / (R)-3-amino-2-methylpropionate-pyruvate transaminase: 132606756, 132613893; alanine-glyoxylate transaminase / serine-glyoxylate transaminase / serine-pyruvate transaminase: 132604582; glutamate--glyoxylate aminotransferase: 132624683, 132625552, 132641124.
Alternative to step 5: Glyoxylate => Glycine. L-Alanine + Glyoxylate <=> Pyruvate + Glycine (R00369, EC 2.6.1.44). Catalysed by alanine-glyoxylate transaminase / (R)-3-amino-2-methylpropionate-pyruvate transaminase: 132606756, 132613893; alanine-glyoxylate transaminase / serine-glyoxylate transaminase / serine-pyruvate transaminase: 132604582; glutamate--glyoxylate aminotransferase: 132624683, 132625552, 132641124.
6. Glycine <=> L-Serine. 5,10-Methylenetetrahydrofolate + Glycine + H2O <=> Tetrahydrofolate + L-Serine (R00945, EC 2.1.2.1). Catalysed by glycine hydroxymethyltransferase: 132598683, 132604223, 132604224, 132604393, 132606362, 132621975, 132622129, 132624356, 132627669, 132635878, 132640761.
7. L-Serine + Glyoxylate <=> Hydroxypyruvate + Glycine (R00588, EC 2.6.1.45). Catalysed by alanine-glyoxylate transaminase / serine-glyoxylate transaminase / serine-pyruvate transaminase: 132604582.
8. Hydroxypyruvate <=> D-Glycerate. D-Glycerate + NAD+ <=> Hydroxypyruvate + NADH + H+ (R01388, EC 1.1.1.29, 1.1.1.81). Catalysed by glycerate dehydrogenase: 132599335; glyoxylate/hydroxypyruvate reductase: 132617493, 132634998, 132645630, 132645631. Alternatively: D-Glycerate + NADP+ <=> Hydroxypyruvate + NADPH + H+ (R01392, EC 1.1.1.79, 1.1.1.81). Catalysed by glyoxylate/hydroxypyruvate reductase: 132617493, 132634998, 132645630, 132645631; glyoxylate/succinic semialdehyde reductase: 132631609, 132633480.
9. D-Glycerate <=> 3-Phospho-D-glycerate. ATP + D-Glycerate <=> ADP + 3-Phospho-D-glycerate (R01514, EC 2.7.1.31). Catalysed by D-glycerate 3-kinase: 132633363.
10. From the product of step 7: Glycine <=> Ammonia. Glycine + Tetrahydrofolate + NAD+ <=> 5,10-Methylenetetrahydrofolate + Ammonia + CO2 + NADH + H+ (R01221, EC 1.4.1.27). Catalysed by glycine cleavage system P protein (glycine dehydrogenase): 132635899; dihydrolipoyl dehydrogenase: 132598429, 132604479, 132640319, 132640331; glycine cleavage system T protein (aminomethyltransferase): 132621590; glycine cleavage system H protein: 132606284, 132609748, 132622821, 132640629.

[Valine/isoleucine biosynthesis, pyruvate => valine / 2-oxobutanoate => isoleucine (module M00019, complete in this genome)]
1. Pyruvate <=> (S)-2-Acetolactate. (S)-2-Acetolactate + CO2 <=> 2 Pyruvate (R00226, EC 2.2.1.6). Catalysed by acetolactate synthase I/II/III large subunit: 132615600, 132627184; acetolactate synthase I/III small subunit: 132614234, 132636033.
2. (S)-2-Acetolactate <=> 3-Hydroxy-3-methyl-2-oxobutanoic acid (R05071, EC 1.1.1.86). Catalysed by ketol-acid reductoisomerase: 132620321, 132636585.
3. 3-Hydroxy-3-methyl-2-oxobutanoic acid <=> (R)-2,3-Dihydroxy-3-methylbutanoate. (R)-2,3-Dihydroxy-3-methylbutanoate + NADP+ <=> 3-Hydroxy-3-methyl-2-oxobutanoic acid + NADPH + H+ (R04440, EC 1.1.1.86). Catalysed by ketol-acid reductoisomerase: 132620321, 132636585.
Alternative to steps 2-3: (S)-2-Acetolactate => (R)-2,3-Dihydroxy-3-methylbutanoate. (R)-2,3-Dihydroxy-3-methylbutanoate + NADP+ <=> (S)-2-Acetolactate + NADPH + H+ (R04439, EC 1.1.1.86). Catalysed by ketol-acid reductoisomerase: 132620321, 132636585.
4. (R)-2,3-Dihydroxy-3-methylbutanoate <=> 3-Methyl-2-oxobutanoic acid. (R)-2,3-Dihydroxy-3-methylbutanoate <=> 3-Methyl-2-oxobutanoic acid + H2O (R04441, EC 4.2.1.9). Catalysed by dihydroxy-acid dehydratase: 132603674, 132640286.
5. 3-Methyl-2-oxobutanoic acid <=> L-Valine. L-Valine + 2-Oxoglutarate <=> 3-Methyl-2-oxobutanoic acid + L-Glutamate (R01214, EC 2.6.1.42). Catalysed by branched-chain amino acid aminotransferase: 132604047, 132604048, 132616837, 132622554, 132627717, 132627718.
6. New starting compound: 2-Oxobutanoate <=> (S)-2-Aceto-2-hydroxybutanoate. Pyruvate + 2-Oxobutanoate <=> (S)-2-Aceto-2-hydroxybutanoate + CO2 (R08648, EC 2.2.1.6). Catalysed by acetolactate synthase I/II/III large subunit: 132615600, 132627184; acetolactate synthase I/III small subunit: 132614234, 132636033.
7. (S)-2-Aceto-2-hydroxybutanoate <=> (R)-3-Hydroxy-3-methyl-2-oxopentanoate (R05069, EC 1.1.1.86). Catalysed by ketol-acid reductoisomerase: 132620321, 132636585.
8. (R)-3-Hydroxy-3-methyl-2-oxopentanoate <=> (R)-2,3-Dihydroxy-3-methylpentanoate. (R)-2,3-Dihydroxy-3-methylpentanoate + NADP+ <=> (R)-3-Hydroxy-3-methyl-2-oxopentanoate + NADPH + H+ (R05068, EC 1.1.1.86). Catalysed by ketol-acid reductoisomerase: 132620321, 132636585.
9. (R)-2,3-Dihydroxy-3-methylpentanoate <=> (S)-3-Methyl-2-oxopentanoic acid. (R)-2,3-Dihydroxy-3-methylpentanoate <=> (S)-3-Methyl-2-oxopentanoic acid + H2O (R05070, EC 4.2.1.9). Catalysed by dihydroxy-acid dehydratase: 132603674, 132640286.
10. (S)-3-Methyl-2-oxopentanoic acid <=> L-Isoleucine. L-Isoleucine + 2-Oxoglutarate <=> (S)-3-Methyl-2-oxopentanoic acid + L-Glutamate (R02199, EC 2.6.1.42). Catalysed by branched-chain amino acid aminotransferase: 132604047, 132604048, 132616837, 132622554, 132627717, 132627718.

[Histidine biosynthesis, PRPP => histidine (module M00026, complete in this genome)]
1. 5-Phospho-alpha-D-ribose 1-diphosphate <=> 1-(5-Phospho-D-ribosyl)-ATP. 1-(5-Phospho-D-ribosyl)-ATP + Diphosphate <=> ATP + 5-Phospho-alpha-D-ribose 1-diphosphate (R01071, EC 2.4.2.17). Catalysed by ATP phosphoribosyltransferase: 132598662.
2. 1-(5-Phospho-D-ribosyl)-ATP <=> Phosphoribosyl-AMP. 1-(5-Phospho-D-ribosyl)-ATP + H2O <=> Phosphoribosyl-AMP + Diphosphate (R04035, EC 3.6.1.31). Catalysed by phosphoribosyl-AMP cyclohydrolase / phosphoribosyl-ATP pyrophosphohydrolase: 132604385.
3. Phosphoribosyl-AMP <=> 5-(5-Phospho-D-ribosylaminoformimino)-1-(5-phosphoribosyl)-imidazole-4-carboxamide. Phosphoribosyl-AMP + H2O <=> 5-(5-Phospho-D-ribosylaminoformimino)-1-(5-phosphoribosyl)-imidazole-4-carboxamide (R04037, EC 3.5.4.19). Catalysed by phosphoribosyl-AMP cyclohydrolase / phosphoribosyl-ATP pyrophosphohydrolase: 132604385.
4. 5-(5-Phospho-D-ribosylaminoformimino)-1-(5-phosphoribosyl)-imidazole-4-carboxamide <=> N-(5'-Phospho-D-1'-ribulosylformimino)-5-amino-1-(5''-phospho-D-ribosyl)-4-imidazolecarboxamide (R04640, EC 5.3.1.16). Catalysed by phosphoribosylformimino-5-aminoimidazole carboxamide ribotide isomerase: 132640016.
5. N-(5'-Phospho-D-1'-ribulosylformimino)-5-amino-1-(5''-phospho-D-ribosyl)-4-imidazolecarboxamide <=> D-erythro-1-(Imidazol-4-yl)glycerol 3-phosphate. N-(5'-Phospho-D-1'-ribulosylformimino)-5-amino-1-(5''-phospho-D-ribosyl)-4-imidazolecarboxamide + L-Glutamine <=> D-erythro-1-(Imidazol-4-yl)glycerol 3-phosphate + 1-(5'-Phosphoribosyl)-5-amino-4-imidazolecarboxamide + L-Glutamate (R04558, EC 4.3.2.10). Catalysed by imidazole glycerol-phosphate synthase: 132617353.
6. D-erythro-1-(Imidazol-4-yl)glycerol 3-phosphate <=> 3-(Imidazol-4-yl)-2-oxopropyl phosphate. D-erythro-1-(Imidazol-4-yl)glycerol 3-phosphate <=> 3-(Imidazol-4-yl)-2-oxopropyl phosphate + H2O (R03457, EC 4.2.1.19). Catalysed by imidazoleglycerol-phosphate dehydratase: 132610880.
7. 3-(Imidazol-4-yl)-2-oxopropyl phosphate <=> L-Histidinol phosphate. L-Histidinol phosphate + 2-Oxoglutarate <=> 3-(Imidazol-4-yl)-2-oxopropyl phosphate + L-Glutamate (R03243, EC 2.6.1.9). Catalysed by histidinol-phosphate aminotransferase: 132614218.
8. L-Histidinol phosphate <=> L-Histidinol. L-Histidinol phosphate + H2O <=> L-Histidinol + Orthophosphate (R03013, EC 3.1.3.15). Catalysed by inositol-phosphate phosphatase / L-galactose 1-phosphate phosphatase / histidinol-phosphatase: 132599198, 132615550, 132644329.
9. L-Histidinol <=> L-Histidinal. L-Histidinol + NAD+ <=> L-Histidinal + NADH + H+ (R03012, EC 1.1.1.23). Catalysed by histidinol dehydrogenase: 132623324.
10. L-Histidinal <=> L-Histidine. L-Histidinal + H2O + NAD+ <=> L-Histidine + NADH + H+ (R01163, EC 1.1.1.23). Catalysed by histidinol dehydrogenase: 132623324.

[Heme biosynthesis, plants and bacteria, glutamate => heme (module M00121, complete in this genome)]
1. L-Glutamate <=> L-Glutamyl-tRNA(Glu). tRNA(Glu) + L-Glutamate + ATP <=> L-Glutamyl-tRNA(Glu) + Diphosphate + AMP (R05578, EC 6.1.1.17). Catalysed by glutamyl-tRNA synthetase: 132598535, 132599412.
2. L-Glutamyl-tRNA(Glu) <=> (S)-4-Amino-5-oxopentanoate. L-Glutamyl-tRNA(Glu) + NADPH + H+ <=> (S)-4-Amino-5-oxopentanoate + tRNA(Glu) + NADP+ (R04109, EC 1.2.1.70). Catalysed by glutamyl-tRNA reductase: 132598881, 132627677.
3. (S)-4-Amino-5-oxopentanoate <=> 5-Aminolevulinate. 5-Aminolevulinate <=> (S)-4-Amino-5-oxopentanoate (R02272, EC 5.4.3.8). Catalysed by glutamate-1-semialdehyde 2,1-aminomutase: 132613885, 132621568.
4. 5-Aminolevulinate <=> Porphobilinogen. 2 5-Aminolevulinate <=> Porphobilinogen + 2 H2O (R00036, EC 4.2.1.24). Catalysed by porphobilinogen synthase: 132604280, 132635606.
5. Porphobilinogen <=> Hydroxymethylbilane. 4 Porphobilinogen + H2O <=> Hydroxymethylbilane + 4 Ammonia (R00084, EC 2.5.1.61). Catalysed by hydroxymethylbilane synthase: 132616677, 132636262.
6. Hydroxymethylbilane <=> Uroporphyrinogen III. Hydroxymethylbilane <=> Uroporphyrinogen III + H2O (R03165, EC 4.2.1.75). Catalysed by uroporphyrinogen-III synthase: 132627906.
7. Uroporphyrinogen III <=> Coproporphyrinogen III. Uroporphyrinogen III <=> Coproporphyrinogen III + 4 CO2 (R03197, EC 4.1.1.37). Catalysed by uroporphyrinogen decarboxylase: 132629085, 132638107.
8. Coproporphyrinogen III <=> Protoporphyrinogen IX. Coproporphyrinogen III + Oxygen <=> Protoporphyrinogen IX + 2 CO2 + 2 H2O (R03220, EC 1.3.3.3). Catalysed by coproporphyrinogen III oxidase: 132631911.
9. Protoporphyrinogen IX <=> Protoporphyrin. Protoporphyrinogen IX + 3 Oxygen <=> Protoporphyrin + 3 Hydrogen peroxide (R03222, EC 1.3.3.4). Catalysed by protoporphyrinogen/coproporphyrinogen III oxidase: 132616532, 132644882.
10. Protoporphyrin <=> Heme. Protoporphyrin + Fe2+ <=> Heme + 2 H+ (R00310, EC 4.98.1.1). Catalysed by protoporphyrin/coproporphyrin ferrochelatase: 132635888, 132640946.

[Phylloquinone biosynthesis, chorismate (+ phytyl-PP) => phylloquinol (module M00932, complete in this genome)]
1. Chorismate <=> Isochorismate (R01717, EC 5.4.4.2). Catalysed by menaquinone-specific isochorismate synthase: 132600838; isochorismate synthase / 2-succinyl-5-enolpyruvyl-6-hydroxy-3-cyclohexene-1-carboxylate synthase / 2-succinyl-6-hydroxy-2,4-cyclohexadiene-1-carboxylate synthase / o-succinylbenzoate synthase: 132614793.
